Histidine metabolism in Klebsiella pneumoniae subsp. pneumoniae MGH 78578
Subsystem of KpSC_pan-metabolic_model_v1 (kelwyres/KpSC-pan-metabolic-model), a genome-scale metabolic model of Klebsiella pneumoniae subsp. pneumoniae MGH 78578. It holds 14 reactions and 13 genes.
The model file names no subsystems; reactions are grouped by the subsystem or pathway that their identifiers have in BiGG, VMH, KEGG or MetaCyc, so a group may be only a fragment of its pathway.

1. Phosphoribosylpyrophosphate synthetase, EC 2.7.6.1
   ATP C10H12N5O13P3 + Alpha-D-Ribose 5-phosphate <-> AMP C10H12N5O7P + H+ + 5-Phospho-alpha-D-ribose 1-diphosphate  (cytosol)
   Genes: prsA

2. ATP phosphoribosyltransferase, EC 2.4.2.17
   ATP C10H12N5O13P3 + 5-Phospho-alpha-D-ribose 1-diphosphate -> Diphosphate + 1-(5-Phosphoribosyl)-ATP  (cytosol)
   Genes: hisG

3. Phosphoribosyl-ATP pyrophosphatase, EC 3.6.1.31
   H2O + 1-(5-Phosphoribosyl)-ATP -> H+ + Diphosphate + 1-(5-Phosphoribosyl)-AMP  (cytosol)
   Genes: hisI

4. Phosphoribosyl-AMP cyclohydrolase, EC 3.5.4.19
   H2O + 1-(5-Phosphoribosyl)-AMP -> 1-(5-Phosphoribosyl)-5-[(5-phosphoribosylamino)methylideneamino]imidazole-4-carboxamide  (cytosol)
   Genes: hisI

5. 1-(5-phosphoribosyl)-5-[(5-phosphoribosylamino)methylideneamino)imidazole-4-carboxamide isomerase, EC 5.3.1.16
   1-(5-Phosphoribosyl)-5-[(5-phosphoribosylamino)methylideneamino]imidazole-4-carboxamide <-> 5-[(5-phospho-1-deoxyribulos-1-ylamino)methylideneamino]-1-(5-phosphoribosyl)imidazole-4-carboxamide  (cytosol)
   Genes: hisA

6. Imidazole-glycerol-3-phosphate synthase, EC 2.4.2.-, 4.1.3.-, 4.3.2.
   L-Glutamine + 5-[(5-phospho-1-deoxyribulos-1-ylamino)methylideneamino]-1-(5-phosphoribosyl)imidazole-4-carboxamide -> 5-Amino-1-(5-Phospho-D-ribosyl)imidazole-4-carboxamide + D-erythro-1-(Imidazol-4-yl)glycerol 3-phosphate + L-Glutamate + H+  (cytosol)
   Genes: hisF and hisH

7. Imidazoleglycerol-phosphate dehydratase, EC 4.2.1.19
   D-erythro-1-(Imidazol-4-yl)glycerol 3-phosphate -> H2O + 3-(Imidazol-4-yl)-2-oxopropyl phosphate  (cytosol)
   Genes: hisB

8. Histidinol-phosphate transaminase, EC 2.6.1.9
   L-Glutamate + 3-(Imidazol-4-yl)-2-oxopropyl phosphate -> 2-Oxoglutarate + L-Histidinol phosphate  (cytosol)
   Genes: hisC

9. Histidinol-phosphatase, EC 3.1.3.15
   H2O + L-Histidinol phosphate -> L-Histidinol + Phosphate  (cytosol)
   Genes: hisB

10. Histidinol dehydrogenase, EC 1.1.1.23
   H2O + L-Histidinol + 2 Nicotinamide adenine dinucleotide -> 3 H+ + L-Histidine + 2 Nicotinamide adenine dinucleotide - reduced  (cytosol)
   Genes: hisD

11. Histidase r, EC 4.3.1.3
   L-Histidine <-> Ammonium + Urocanate C6H5N2O2  (cytosol)
   Genes: hutH

12. Urocanase, EC 4.2.1.49
   H2O + Urocanate C6H5N2O2 -> 4-Imidazolone-5-propanoate  (cytosol)
   Genes: KPN_00795

13. Imidazolonepropionase, EC 3.5.2, 3.5.2.7
   4-Imidazolone-5-propanoate + H2O -> N-Formimidoyl-L-glutamate + H+  (cytosol)
   Genes: hutI

14. Formimidoylglutamase, EC 3.5.3.8
   N-Formimidoyl-L-glutamate + H2O + H+ -> Formamide + L-Glutamate  (cytosol)
   Genes: hutG